Nitrogen metabolism in Mycobacterium abscessus 4S 0726 RA
Subsystem of AGORA2 Mycobacterium abscessus 4S 0726 RA, a genome-scale metabolic model of Mycobacterium abscessus 4S 0726 RA, version 2.01. It holds 7 reactions and 5 genes.
Reactions are grouped by the subsystem they have in other AGORA2 strains.

- Cyanate + H2O -> Carbamate in the cytoplasm. carbamate hydro-lyase (EC 4.2.1.104), encoded by HJ85_RS00275 or HJ85_RS18870. MetaNetX MNXR17227.
- Carbamate + 2 H+ <-> CO2 + Ammonium in the cytoplasm. carbamate hydro-lyase (EC 4.2.1.104), encoded by HJ85_RS00275 or HJ85_RS18870. MetaNetX MNXR81877.
- Cyanate + H+ + Bicarbonate <-> Carbamate + CO2 in the cytoplasm. Cyanate C-N-lyase, encoded by HJ85_RS00275 or HJ85_RS18870.
- NADH + 2 Nitric oxide + 2 O2 -> H+ + NAD+ + 2 Nitrate in the cytoplasm. nitric oxide dioxygenase (EC 1.14.12.17), encoded by 1001726.3.2760_87.peg or 1001726.3.4021_87.peg. MetaNetX MNXR3849.
- H+ + NADH + Nitrate -> H2O + NAD+ + Nitrite in the cytoplasm. nitrate reductase NADH (EC 1.7.1.1), encoded by 1001726.3.2078_34.peg.
- H+ + NADPH + Nitrate -> H2O + NADP+ + Nitrite in the cytoplasm. nitrate reductase NADPH (EC 1.7.1.3), encoded by 1001726.3.2078_34.peg. MetaNetX MNXR6576.
- NADPH + 2 Nitric oxide + 2 O2 -> H+ + NADP+ + 2 Nitrate in the cytoplasm. nitric oxide dioxygenase (EC 1.14.12.17), encoded by 1001726.3.2760_87.peg or 1001726.3.4021_87.peg. MetaNetX MNXR3850.